One subsystem of AGORA2 Enterococcus faecalis 79 3, a genome-scale metabolic model of Enterococcus faecalis 79 3, version 2.01: 4 reactions and 4 genes.

- Adenine + 5-Phospho-alpha-D-ribose 1-diphosphate → AMP + Diphosphate in the cytosol. Adenine Phosphoribosyltransferase (EC 2.4.2.7, 2.4.2.8), encoded by WM7_RS14545. Rhea 16612; KEGG R00190; MetaNetX MNXR95482.
- Guanine + 5-Phospho-alpha-D-ribose 1-diphosphate → GMP + Diphosphate in the cytosol. Guanine Phosphoribosyltransferase (EC 2.4.2.22, 2.4.2.7, 2.4.2.8), encoded by WM7_RS05330. Rhea 25427; KEGG R01229; MetaNetX MNXR100409.
- Hypoxanthine + 5-Phospho-alpha-D-ribose 1-diphosphate → IMP + Diphosphate in the cytosol. Hypoxanthine Phosphoribosyltransferase (Hypoxanthine) (EC 2.4.2.8), encoded by WM7_RS05330. Rhea 17976; KEGG R01132; MetaNetX MNXR100752.
- 5-Phospho-alpha-D-ribose 1-diphosphate + uracil → Diphosphate + UMP in the cytosol. uracil phosphoribosyltransferase (EC 2.4.2.9), encoded by (WM7_RS17855 or WM7_RS14705) and WM7_RS14705. KEGG R00966; MetaNetX MNXR105142.

Subsystem: Nucleotide salvage pathway